EMBL GEMs Corynebacterium ureicelerivorans IMMIB RIV 2301: Fatty acid activation
Organism: Corynebacterium ureicelerivorans IMMIB RIV 2301
3 reactions and 4 genes.
The model file names no subsystems; reactions are grouped by the subsystem or pathway that their identifiers have in BiGG, VMH, KEGG or MetaCyc, so a group may be only a fragment of its pathway.

1. Fatty acid  CoA ligase  hexadecanoate (FACOAL160), EC 6.2.1.3
   ATP + CoA + Hexadecanoate (n-C16:0) => AMP + Palmitoyl-CoA (n-C16:0CoA) + Diphosphate  (cytosol)
   Genes: WP_038609321.1 or WP_038609381.1 or WP_038614286.1 or WP_084768280.1

2. Fatty acid  CoA ligase  hexadecenoate (FACOAL161)
   ATP + CoA + Hexadecenoate (n-C16:1) => AMP + Hexadecenoyl-CoA (n-C16:1CoA) + Diphosphate  (cytosol)
   Genes: WP_038609381.1 or WP_084768280.1

3. Fatty acid  CoA ligase  octadecenoate (FACOAL181)
   ATP + CoA + Octadecenoate (n-C18:1) => AMP + Octadecenoyl-CoA (n-C18:1CoA) + Diphosphate  (cytosol)
   Genes: WP_038609381.1 or WP_084768280.1